Pentose and glucuronate interconversions in Bifidobacterium animalis lactis V9
Subsystem of AGORA2 Bifidobacterium animalis lactis V9, a genome-scale metabolic model of Bifidobacterium animalis lactis V9, version 2.01. It holds 6 reactions and 6 genes.

1. L-arabinitol:NADP oxidoreductase (ABTOXy), EC 1.1.1.21
   L-arabinitol + NADP+ ⇌ L-arabinose + H+ + NADPH  (cytosol)
   Genes: 573236.5.peg.706

2. L-arabinose isomerase (ARAI), EC 5.3.1.4
   L-arabinose ⇌ L-Ribulose  (cytosol)
   Genes: 573236.5.peg.67

3. L-ribulose-5-phosphate 3-epimerase (RB5PE), EC 5.1.3.22, 5.-.-.-
   L-Ribulose 5-phosphate ⇌ L-Xylulose 5-phosphate  (cytosol)
   Genes: 573236.5.peg.803

4. L-ribulose-phosphate 4-epimerase (RBP4E), EC 5.1.3.4
   L-Ribulose 5-phosphate ⇌ D-xylulose 5-phosphate(2-)  (cytosol)
   Genes: 573236.5.peg.66

5. UDPglucoseNAD+ oxidoreductase (UDPGDr), EC 1.1.1.22
   H2O + 2 NAD+ + UDPglucose ⇌ 3 H+ + 2 NADH + UDP-D-glucuronate  (cytosol)
   Genes: 573236.5.peg.1403

6. xylose isomerase (XYLI1), EC 5.3.1.5
   aldehydo-D-xylose ⇌ D-xylulose  (cytosol)
   Genes: 573236.5.peg.522